Lactobacillus paracasei COM0101 (Tjmoutinho/Lactobacillus): Thiamine metabolism
Organism: Lacticaseibacillus paracasei COM0101
7 reactions and 8 genes.
The model file names no subsystems; reactions are grouped by the subsystem or pathway that their identifiers have in BiGG, VMH, KEGG or MetaCyc, so a group may be only a fragment of its pathway.

reaction | equation | compartment | EC | gene rule | PMID
rxn00440_c: ATP:thiamine diphosphotransferase | ATP + Thiamin <=> AMP + TPP + H+ | cytosol | 2.7.6.2 | 1226299_._3_._peg_._324 | -
rxn00438_c: ATP:thiamin-phosphate phosphotransferase | ATP + H+ + Thiamine phosphate <=> ADP + TPP | cytosol | 2.7.4.16 | 1226299_._3_._peg_._434 | -
rxn01537_c: Thiamin hydrolase | H2O + Thiamin => H+ + Toxopyrimidine + 4-Methyl-5--2-hydroxyethyl-thiazole | cytosol | 3.5.99.2 | 1226299_._3_._peg_._407 or 1226299_._3_._peg_._784 | -
rxn02484_c: ATP:4-amino-5-hydroxymethyl-2-methylpyrimidine 5-phosphotransferase | ATP + Toxopyrimidine <=> ADP + H+ + 4-Amino-5-phosphomethyl-2-methylpyrimidine | cytosol | 2.7.1.49 | 1226299_._3_._peg_._1948 or 1226299_._3_._peg_._411 | -
rxn03108_c: ATP:4-amino-2-methyl-5-phosphomethylpyrimidine phosphotransferase | ATP + H+ + 4-Amino-5-phosphomethyl-2-methylpyrimidine <=> ADP + 4-Amino-2-methyl-5-diphosphomethylpyrimidine | cytosol | 2.7.4.7 | 1226299_._3_._peg_._1948 or 1226299_._3_._peg_._411 | -
rxn02305_c: 2-methyl-4-amino-5-hydroxymethylpyrimidine-diphosphate:4-methyl-5-(2-phosphoethyl)-thiazole 2-methyl-4-aminopyridine-5-methenyltransferase | 4-Methyl-5--2-phosphoethyl-thiazole + 4-Amino-2-methyl-5-diphosphomethylpyrimidine <=> PPi + Thiamine phosphate | cytosol | 2.5.1.3 | 1226299_._3_._peg_._410 | -
rxn03075_c: ATP:4-methyl-5-(2-hydroxyethyl)-thiazole 2-phosphotransferase | ATP + 4-Methyl-5--2-hydroxyethyl-thiazole <=> ADP + H+ + 4-Methyl-5--2-phosphoethyl-thiazole | cytosol | 2.7.1.50 | 1226299_._3_._peg_._409 | -

Genes: 1226299_._3_._peg_._410, 1226299_._3_._peg_._1948, 1226299_._3_._peg_._411, 1226299_._3_._peg_._324, 1226299_._3_._peg_._407, 1226299_._3_._peg_._784, 1226299_._3_._peg_._409, 1226299_._3_._peg_._434